Path2Models BMID000000141483: Inositol phosphate metabolism
Organism: Streptococcus pyogenes serotype M12 (strain MGAS2096)
5 reactions and 4 genes.
The model assigns no subsystems; reactions are grouped by the KEGG pathway of their KEGG reaction, so a group may be only a fragment of its pathway. Arrows are two-way because the pipeline did not curate directions.

reaction | equation | compartment | EC | gene rule | PMID
MNXR5115_i: D-glyceraldehyde-3-phosphate aldose-ketose-isomerase | glycerone phosphate ⇌ D-glyceraldehyde 3-phosphate | intracellular | 5.3.1.1 | MGAS2096_Spy0521 or MetaCyc_GH2N_573_MONOMER | -
MNXR3547_i: 1D-myo-Inositol 4-phosphate phosphohydrolase | H2O + 1D-myo-inositol 4-phosphate(2-) ⇌ myo-inositol + phosphate | intracellular | 3.1.3.25 | MGAS2096_Spy1017 or MetaCyc_GH2N_1073_MONOMER | -
MNXR3546_i: 1D-myo-Inositol 3-phosphate phosphohydrolase | H2O + 1D-myo-inositol 3-phosphate(2-) ⇌ myo-inositol + phosphate | intracellular | 3.1.3.25 | MGAS2096_Spy1017 or MetaCyc_GH2N_1073_MONOMER | -
MNXR3542_i: 1D-myo-Inositol 1-phosphate phosphohydrolase | H2O + 1D-myo-inositol 1-phosphate(2-) ⇌ myo-inositol + phosphate | intracellular | 3.1.3.25 | MGAS2096_Spy1017 | -
MNXR60386_i: 1D-myo-inositol-3-phosphate lyase (isomerizing) | beta-D-glucose 6-phosphate(2-) ⇌ 1D-myo-inositol 3-phosphate(2-) | intracellular | 5.5.1.4 | - | -

Genes: MGAS2096_Spy0521, MetaCyc_GH2N_573_MONOMER, MGAS2096_Spy1017, MetaCyc_GH2N_1073_MONOMER